Pathway: C5-Branched dibasic acid metabolism - Leifsonia sp. ZF2019
KEGG pathway leiz00660
Organism: Leifsonia sp. ZF2019 (Prokaryotes > Bacteria > Actinomycetota > Leifsonia)
Projected from a reference pathway through KEGG orthologs, so not all of it need apply to this organism.
Only part of this genome's gene assignments is listed here.
Class: Metabolism > Carbohydrate metabolism

Reactions:
(R)-2-Methylmalate <=> 2-Methylmaleate. (R)-2-Methylmalate <=> 2-Methylmaleate + H2O (R03896, EC 4.2.1.35). Catalysed by 3-isopropylmalate/(R)-2-methylmalate dehydratase large subunit: leuC (IT072_09000), leuC (IT072_18060); 3-isopropylmalate/(R)-2-methylmalate dehydratase small subunit: leuD (IT072_09005), leuD (IT072_18055).
2-Methylmaleate <=> D-erythro-3-Methylmalate. 2-Methylmaleate + H2O <=> D-erythro-3-Methylmalate (R03898, EC 4.2.1.35). Catalysed by 3-isopropylmalate/(R)-2-methylmalate dehydratase large subunit: leuC; 3-isopropylmalate/(R)-2-methylmalate dehydratase small subunit: leuD.
Pyruvate => (S)-2-Acetolactate. (S)-2-Acetolactate + CO2 <=> 2 Pyruvate (R00226, EC 2.2.1.6). Catalysed by acetolactate synthase I/II/III large subunit: IT072_08545; acetolactate synthase I/III small subunit: ilvN (IT072_08550).
Itaconate <=> Itaconyl-CoA. ATP + Itaconate + CoA <=> ADP + Orthophosphate + Itaconyl-CoA (R02404, EC 6.2.1.5). Catalysed by succinyl-CoA synthetase alpha subunit: sucD (IT072_15750); succinyl-CoA synthetase beta subunit: sucC (IT072_15755).
